Reactions with no subsystem in Clostridium celatum DSM 1785
Subsystem of EMBL GEMs Clostridium celatum DSM 1785, a genome-scale metabolic model of Clostridium celatum DSM 1785. It holds 13 reactions and 11 genes.

- Nicotinamide adenine dinucleotide phosphate + Butanol → Butanal + H+ + Nicotinamide adenine dinucleotide phosphate - reduced in the cytosol. Alcohol dehydrogenase (butanol) NADP depnedent (EC 1.1.1, 1.1.1.-, 1.1.1.1), encoded by WP_005216368.1.
- (S)-3-Hydroxydodecanoyl-CoA ⇌ H2O + Trans Dodec 2 enoyl CoA in the cytosol. 3 hydroxyacyl CoA dehydratase  3 hydroxydodecanoyl CoA, encoded by WP_005210946.1.
- Acetoacetyl-CoA + H+ + Nicotinamide adenine dinucleotide - reduced ⇌ Nicotinamide adenine dinucleotide + S 3 Hydroxybutyryl CoA in the cytosol. 3 hydroxyacyl CoA dehydrogenase  acetoacetyl CoA, encoded by WP_005210937.1.
- S 3 Hydroxybutyryl CoA ⇌ Crotonoyl-CoA + H2O in the cytosol. 3 hydroxyacyl CoA dehydratase  3 hydroxybutanoyl CoA, encoded by WP_005210946.1.
- (S)-2-Acetolactate + H+ + Nicotinamide adenine dinucleotide phosphate - reduced → (R)-2,3-Dihydroxy-3-methylbutanoate + Nicotinamide adenine dinucleotide phosphate in the cytosol. Acetohydroxy acid isomeroreductase (EC 1.1.1.86), encoded by WP_005211101.1.
- H+ + Nicotinamide adenine dinucleotide - reduced + O2 → Hydrogen peroxide + Nicotinamide adenine dinucleotide in the cytosol. NADH oxidase (EC 1.6.3.3), encoded by WP_005212320.1 and WP_005215463.1.
- 3-Phospho-D-glyceroyl phosphate + ADP ⇌ 3-Phospho-D-glycerate + ATP in the cytosol. Phosphoglycerate kinase, no gene assigned.
- 3-Phospho-D-glycerate ⇌ D-Glycerate 2-phosphate in the cytosol. Phosphoglycerate mutase (EC 5.4.2.12), encoded by WP_005209760.1.
- 2 Reduced glutathione + S-Sulfo-L-cysteine ⇌ L-Cysteine + Oxidized glutathione + H+ + Sulfite in the cytosol. SCYSSL, no gene assigned.
- L-Cysteine + H+ + Nicotinamide adenine dinucleotide phosphate - reduced → L-Alanine + Hydrogen sulfide + Nicotinamide adenine dinucleotide phosphate in the cytosol. Cysteine lyase (nadph), encoded by WP_005209847.1.
- 0.000215957 10-Formyltetrahydrofolate + 0.497466 L-Alanine + 0.000215957 S-Adenosyl-L-methionine + 0.286451 L-Arginine + 0.233442 L-Asparagine + 0.233442 L-Aspartate + 52.4155 ATP + 0.00504062 Calcium + 0.00504062 Chloride + 0.000557809 Coenzyme A + 9.68419e-05 Co2+ + 0.129292 CTP + 0.000686609 Cu2+ + 0.0886878 L-Cysteine + 0.0253397 DATP + 0.0261638 DCTP + 0.0261638 DGTP + 0.0253397 DTTP + 0.000215957 Flavin adenine dinucleotide oxidized + 0.00650293 Fe2+ + 0.00756142 Fe3+ + 0.254849 L-Glutamine + 0.254849 L-Glutamate + 0.59329 Glycine + 0.208303 GTP + 47.0666 H2O + 0.0917461 L-Histidine + 0.281354 L-Isoleucine + 0.189029 Potassium + 0.436303 L-Leucine + 0.332324 L-Lysine + 0.148832 L-Methionine + 0.00840103 Magnesium + 0.000215957 5,10-Methylenetetrahydrofolate + 0.000669178 Mn2+ + 9.68419e-05 Menaquinol 8 + 0.00177318 Nicotinamide adenine dinucleotide + 0.000432883 Nicotinamide adenine dinucleotide phosphate + 0.179414 L-Phenylalanine + 0.214074 L-Proline + 0.000215957 Pyridoxal 5'-phosphate + 0.000215957 Riboflavin + 0.208977 L-Serine + 0.004201 Sulfate + 0.000215957 5,6,7,8-Tetrahydrofolate + 0.000215957 Thiamine diphosphate + 0.245675 L-Threonine + 0.0550478 L-Tryptophan + 0.133541 L-Tyrosine + 0.0968419 Undecaprenyl-diphospho-N-acetylmuramoyl-(N-acetylglucosamine)-L-ala-D-glu-meso-2,6-diaminopimeloyl-D-ala-D-ala + 0.139553 UTP + 0.409798 L-Valine + 0.000330231 Zinc → 52.2462 ADP + 52.2462 H+ + 52.242 Phosphate + 0.749462 Diphosphate in the cytosol. Biomass reaction, no gene assigned.
- H+ + Nicotinamide adenine dinucleotide - reduced + 2 Nicotinamide adenine dinucleotide phosphate + Ferredoxin (reduced form 4:2) → Nicotinamide adenine dinucleotide + 2 Nicotinamide adenine dinucleotide phosphate - reduced + Ferredoxin (oxidized form 4:2) in the cytosol. Ferredoxin : nadp reductase, encoded by WP_005216370.1.
- Coenzyme A + Pyruvate + Ferredoxin (oxidized form 4:2) ⇌ Acetyl-CoA + CO2 + H+ + Ferredoxin (reduced form 4:2) in the cytosol. Pyruvate synthase, encoded by WP_005214398.1 or WP_005214430.1.